Valine, leucine and isoleucine biosynthesis in Corynebacterium pseudotuberculosis P54B96
Subsystem of Path2Models BMID000000141004, a genome-scale metabolic model of Corynebacterium pseudotuberculosis P54B96. It holds 24 reactions and 10 genes.
The model assigns no subsystems; reactions are grouped by the KEGG pathway of their KEGG reaction, so a group may be only a fragment of its pathway. Arrows are two-way because the pipeline did not curate directions.

1. R03898, EC 4.2.1.35
   H2O + citraconate(2-) <=> D-erythro-3-methylmalate(2-)  (intracellular)
   Genes: CpP54B96_0921 or CpP54B96_0922

2. (2R,3S)-3-methylmalate:NAD+ oxidoreductase, EC 1.1.1.85, 1.1.1.n5
   NADH(2-) + CO(2) + 2-oxobutanoate <=> D-erythro-3-methylmalate(2-) + NAD(+)  (intracellular)
   Genes: CpP54B96_0909

3. 3-Isopropylmalate:NAD+ oxidoreductase, EC 1.1.1.85
   H(+) + NADH(2-) + (2S)-2-isopropyl-3-oxosuccinate(2-) <=> NAD(+) + (2R,3S)-3-isopropylmalate(2-)  (intracellular)
   Genes: CpP54B96_0909

4. 3-Isopropylmalate hydro-lyase, EC 4.2.1.33
   (2R,3S)-3-isopropylmalate(2-) <=> 2-isopropylmaleate(2-) + H2O  (intracellular)
   Genes: CpP54B96_0921 or CpP54B96_0922

5. 2-Isopropylmalate hydro-lyase, EC 4.2.1.33
   (2S)-2-isopropylmalate(2-) <=> 2-isopropylmaleate(2-) + H2O  (intracellular)
   Genes: CpP54B96_0921 or CpP54B96_0922

6. L-leucine:NAD+ oxidoreductase (deaminating), EC 1.4.1.9
   H(+) + NADH(2-) + NH4(+) + 4-methyl-2-oxopentanoate <=> L-leucine zwitterion + H2O + NAD(+)  (intracellular)
   Genes: CpP54B96_1456

7. L-Leucine:2-oxoglutarate aminotransferase, EC 2.6.1.42, 2.6.1.6, 2.6.1.67
   4-methyl-2-oxopentanoate + L-glutamate <=> L-leucine zwitterion + 2-oxoglutarate  (intracellular)
   Genes: CpP54B96_1456

8. L-Valine:2-oxoglutarate aminotransferase, EC 2.6.1.42, 2.6.1.6
   3-methyl-2-oxobutanoate + L-glutamate <=> L-valine zwitterion + 2-oxoglutarate  (intracellular)
   Genes: CpP54B96_1456 or CpP54B96_1957

9. L-Isoleucine:2-oxoglutarate aminotransferase, EC 2.6.1.42, 2.6.1.67
   2-oxoglutarate + L-isoleucine zwitterion <=> (S)-3-methyl-2-oxovalerate + L-glutamate  (intracellular)
   Genes: CpP54B96_1456

10. (R)-2,3-Dihydroxy-3-methylpentanoate hydro-lyase, EC 4.2.1.9
   H2O + (S)-3-methyl-2-oxovalerate <=> (2R,3R)-2,3-dihydroxy-3-methylpentanoate  (intracellular)
   Genes: CpP54B96_0898

11. (R)-2,3-Dihydroxy-3-methylpentanoate:NADP+ oxidoreductase (isomerizing), EC 1.1.1.86
   H(+) + (R)-3-hydroxy-3-methyl-2-oxopentanoate + NADPH <=> (2R,3R)-2,3-dihydroxy-3-methylpentanoate + NADP(+)  (intracellular)
   Genes: CpP54B96_0904

12. (R)-2,3-Dihydroxy-3-methylbutanoate:NADP+ oxidoreductase (isomerizing), EC 1.1.1.86
   H(+) + 3-hydroxy-3-methyl-2-oxobutanoate + NADPH <=> NADP(+) + 2,3-dihydroxy-3-methylbutanoate  (intracellular)
   Genes: CpP54B96_0904

13. 2,3-Dihydroxy-3-methylbutanoate hydro-lyase, EC 4.2.1.9
   2,3-dihydroxy-3-methylbutanoate <=> H2O + 3-methyl-2-oxobutanoate  (intracellular)
   Genes: CpP54B96_0898

14. acetyl-CoA:3-methyl-2-oxobutanoate C-acetyltransferase (thioester-hydrolysing, carboxymethyl-forming), EC 2.3.3.13, 4.1.3.12
   H2O + acetyl-CoA(4-) + 3-methyl-2-oxobutanoate <=> H(+) + CoA + (2S)-2-isopropylmalate(2-)  (intracellular)
   Genes: CpP54B96_0163

15. L-Valine:pyruvate aminotransferase, EC 2.6.1.66
   3-methyl-2-oxobutanoate + L-alanine zwitterion <=> L-valine zwitterion + pyruvate  (intracellular)
   Genes: CpP54B96_1957 or CpP54B96_1456

16. pyruvate:2-oxobutanoate acetaldehydetransferase (decarboxylating), EC 2.2.1.6, 4.1.3.18
   H(+) + 2-oxobutanoate + pyruvate <=> (S)-2-hydroxy-2-ethyl-3-oxobutanoate + CO(2)  (intracellular)
   Genes: CpP54B96_0903

17. (S)-2-Aceto-2-hydroxybutanoate:NADP+ oxidoreductase (isomerizing), EC 1.1.1.86, 5.4.99.3
   (S)-2-hydroxy-2-ethyl-3-oxobutanoate <=> (R)-3-hydroxy-3-methyl-2-oxopentanoate  (intracellular)
   Genes: CpP54B96_0904

18. pyruvate:pyruvate acetaldehydetransferase (decarboxylating), EC 2.2.1.6, 4.1.3.18
   H(+) + 2 pyruvate <=> CO(2) + 2-acetyllactate  (intracellular)
   Genes: CpP54B96_0903

19. 2-Acetolactate methylmutase, EC 1.1.1.86, 5.4.99.3
   3-hydroxy-3-methyl-2-oxobutanoate <=> 2-acetyllactate  (intracellular)
   Genes: CpP54B96_0904

20. R01652, EC 1.1.1.85
   H(+) + (2S)-2-isopropyl-3-oxosuccinate(2-) <=> CO(2) + 4-methyl-2-oxopentanoate  (intracellular)
   Genes: CpP54B96_0909

21. L-Valine:NAD+ oxidoreductase(deaminating), EC 1.4.1.23, 1.4.1.9
   H(+) + NADH(2-) + NH4(+) + 3-methyl-2-oxobutanoate <=> L-valine zwitterion + H2O + NAD(+)  (intracellular)
   Genes: CpP54B96_1456 or CpP54B96_1957

22. L-Isoleucine:NAD+ oxidoreductase(deaminating), EC 1.4.1.9
   H2O + L-isoleucine zwitterion + NAD(+) <=> H(+) + NADH(2-) + NH4(+) + (S)-3-methyl-2-oxovalerate  (intracellular)
   Genes: CpP54B96_1456

23. L-threonine ammonia-lyase (2-oxobutanoate-forming), EC 4.3.1.19
   NH4(+) + 2-oxobutanoate <=> L-threonine zwitterion  (intracellular)
   Genes: CpP54B96_1395

24. (R)-2-Methylmalate hydro-lyase, EC 4.2.1.35
   H2O + citraconate(2-) <=> D-citramalate(2-)  (intracellular)
   Genes: CpP54B96_0921 or CpP54B96_0922